One subsystem of akk_GCF_026072915.1 (Zhangjyfree/fast-mic-manuscript), a genome-scale metabolic model of an organism or community that the file does not name: 4 reactions and 4 genes.

reaction | equation | compartment | EC | gene rule | PMID
UDP-2,3-bis(3-hydroxytetradecanoyl)glucosamine:2,3-bis-(3-hydroxytetradecanoyl)-alpha-D-glucosaminyl-1-phosphate 2,3-bis(3-hydroxytetradecanoyl)-glucosaminyltransferase | UDP-2,3-bis(3-hydroxytetradecanoyl)glucosamine + Lipid X ⇌ UDP + Lipid A disaccharide | cytosol | 2.4.1.182 | NZ_AP025943_1_2478 | -
ATP:2,3,2',3'-tetrakis(3-hydroxytetradecanoyl)-D-glucosaminyl-beta-D-1,6-glucosaminyl-alpha-phosphate 4-O'-phosphotransferase | ATP + Lipid A disaccharide → H+ + ADP + Lipid IV(A) | cytosol | 2.7.1.130 | NZ_AP025943_1_666 | -
(R)-3-Hydroxytetradecanoly-[acyl-carrier-protein]:UDP-N-acetyl-glucosamine 3-O-(3-hydroxytetradecanoyl)transferase | UDP-N-acetylglucosamine + HMA → UDP-3-O-(beta-hydroxymyristoyl)-N-acetylglucosamine + ACP | cytosol | 2.3.1.129 | NZ_AP025943_1_1752 | -
UDP-3-O-[(3R)-3-hydroxymyristoyl]-N-acetylglucosamine amidohydrolase | H2O + UDP-3-O-(beta-hydroxymyristoyl)-N-acetylglucosamine ⇌ Acetate + UDP-3-O-(beta-hydroxymyristoyl)-D-glucosamine | cytosol | 3.5.1.108 | NZ_AP025943_1_2299 | -

Genes: NZ_AP025943_1_2299, NZ_AP025943_1_2478, NZ_AP025943_1_666, NZ_AP025943_1_1752

Subsystem: lipid IVA biosynthesis (Vibrio cholerae serogroup O1 El Tor)